Generated by homology with MetaCyc database (JunGeng/Microbiota-D3): ppGpp biosynthesis
Organism: Thomasclavelia ramosa DSM 1402
4 reactions and 2 genes.

- pppGpp + H2O -> GTP + diphosphate + H+ in the system. guanosine 3'-diphosphate 5'-triphosphate 3'-diphosphatase (EC 3.1.7.2), encoded by I6I62_RS06020 [WP_003538181.1]. PMID 365225.
- ATP + GDP -> AMP + ppGpp in the system. GDP diphosphokinase;GDP pyrophosphokinase (EC 2.7.6.5), encoded by I6I62_RS06020 [WP_003538181.1].
- ppGpp + H2O -> GDP + diphosphate + H+ in the system. guanosine-3',5'-bis(diphosphate) 3'-diphosphatase (EC 3.1.7.2), encoded by I6I62_RS06020 [WP_003538181.1].
- ATP + GDP -> ADP + GTP in the system. GDP kinase (EC 2.7.4.6), encoded by I6I62_RS15530 [WP_003536847.1].